ABC transporters - Winogradskyella sp. J14-2
KEGG pathway wij02010
Organism: Winogradskyella sp. J14-2 (Prokaryotes > Bacteria > Bacteroidota > Winogradskyella)
The steps and any description are KEGG's general ones. This genome's genes are matched to them by orthology.
Class: Environmental Information Processing > Membrane transport

[Interactions and regulation (reference wiring, genes placed by orthology)]
Lipopolysaccharide is linked to the complex of BWZ20_04240 [wzt] + BWZ20_04245 [wzm] (relation type not given).
Lipoprotein is linked to the complex of BWZ20_02655 [lolD] + BWZ20_08955 [lolC_E_F]/BWZ20_05010 [lolC_E_F] (relation type not given).
Lipopolysaccharide is linked to the complex of BWZ20_12770 [lptB]/BWZ20_04105 [lptB] + BWZ20_03935 [lptG] + BWZ20_14785 [lptF] (relation type not given).
Phospholipid is linked to the complex of BWZ20_11865 [mlaF] + BWZ20_11870 [mlaE] + BWZ20_02510 [mlaD] (relation type not given).
Zinc cation/Manganese/Fe2+ is linked to the complex of BWZ20_09780 [troB] + BWZ20_09770 [troD] + BWZ20_09775 [troC] + BWZ20_09785 [troA] (relation type not given).

[Genes]
BWZ20_02510: mammalian cell entry protein [K02067]
BWZ20_11870: ABC transporter permease [K02066]
BWZ20_11865: ABC transporter ATP-binding protein [K02065]
BWZ20_09785: manganese transporter [K11707]
BWZ20_09775: zinc transporter [K11708]
BWZ20_09770: zinc ABC transporter permease [K11709]
BWZ20_09780: peptide transporter [K11710; EC 7.2.2.5]
BWZ20_04245: ABC transporter permease [K09690]
BWZ20_04240: ABC transporter ATP-binding protein [K09691; EC 7.5.2.14]
BWZ20_08955: ABC transporter permease [K09808]
BWZ20_05010: transmembrane permease [K09808]
BWZ20_02655: lipoprotein ABC transporter ATP-binding protein [K09810; EC 7.6.2.-]
BWZ20_14785: permease [K07091]
BWZ20_03935: hypothetical protein [K11720]
BWZ20_12770: ABC transporter ATP-binding protein [K06861; EC 7.5.2.5]
BWZ20_04105: LPS export ABC transporter ATP-binding protein [K06861; EC 7.5.2.5]
BWZ20_07420: cell division protein FtsX [K09811]
BWZ20_05065: phosphonate ABC transporter ATP-binding protein [K09812]
BWZ20_14035: antibiotic ABC transporter ATP-binding protein [K11085; EC 7.5.2.6]
BWZ20_13700: ABC transporter [K18889]
BWZ20_12610: antibiotic ABC transporter ATP-binding protein [K18890]
